Pathway: Degradation of aromatic compounds - Chimaeribacter arupi
KEGG pathway caru01220
Organism: Chimaeribacter arupi (Prokaryotes > Bacteria > Enterobacteria > Chimaeribacter)
The steps and any description are KEGG's general ones. This genome's genes are matched to them by orthology.
Class: Pathway map

Catechol ortho-cleavage, catechol => 3-oxoadipate (module M00568, complete in this genome):
1) Catechol => cis,cis-Muconate. Catechol + Oxygen <=> cis,cis-Muconate (R00817, EC 1.13.11.1). Catalysed by catechol 1,2-dioxygenase: catA (P0E69_20535).
2) cis,cis-Muconate <=> (S)-5-Oxo-2,5-dihydrofuran-2-acetate (R06989, EC 5.5.1.1). Catalysed by muconate cycloisomerase: P0E69_20545.
3) (S)-5-Oxo-2,5-dihydrofuran-2-acetate <=> 2-Oxo-2,3-dihydrofuran-5-acetate (R06990, EC 5.3.3.4). Catalysed by muconolactone D-isomerase: catC (P0E69_20540).
4) 2-Oxo-2,3-dihydrofuran-5-acetate => 3-Oxoadipate. 2-Oxo-2,3-dihydrofuran-5-acetate + H2O <=> 3-Oxoadipate (R02991, EC 3.1.1.24). Catalysed by 3-oxoadipate enol-lactonase: pcaD (P0E69_20550).

Further reactions:
* 2-Hydroxymuconate <=> gamma-Oxalocrotonate (R03966, EC 5.3.2.6). Catalysed by 4-oxalocrotonate tautomerase: P0E69_22495.
* Acetaldehyde => Acetyl-CoA. Acetaldehyde + CoA + NAD+ <=> Acetyl-CoA + NADH + H+ (R00228, EC 1.2.1.10). Catalysed by acetaldehyde dehydrogenase / alcohol dehydrogenase: adhE (P0E69_11220).
* 2-Hydroxy-5-methyl-cis,cis-muconate <=> 2-Oxo-5-methyl-cis-muconate (R05389, EC 5.3.2.6). Catalysed by 4-oxalocrotonate tautomerase: P0E69_22495.
* 4-Methylcatechol => 3-Methyl-cis,cis-hexadienedioate. 4-Methylcatechol + Oxygen <=> 3-Methyl-cis,cis-hexadienedioate (R05299, EC 1.13.11.1). Catalysed by catechol 1,2-dioxygenase: catA.
* 3-Methyl-cis,cis-hexadienedioate <=> 3-Methylmuconolactone (R09229, EC 5.5.1.1). Catalysed by muconate cycloisomerase: P0E69_20545.
* 2-Carboxy-2,5-dihydro-5-oxofuran-2-acetate => 2-Oxo-2,3-dihydrofuran-5-acetate. 2-Carboxy-2,5-dihydro-5-oxofuran-2-acetate <=> 2-Oxo-2,3-dihydrofuran-5-acetate + CO2 (R03470, EC 4.1.1.44). Catalysed by 4-carboxymuconolactone decarboxylase: P0E69_20270, P0E69_21395.
* Phenol => 4-Hydroxybenzoate. 4-Hydroxybenzoate <=> Phenol + CO2 (R01238, EC 4.1.1.61). Catalysed by vanillate/4-hydroxybenzoate decarboxylase subunit C: P0E69_21845; flavin prenyltransferase: P0E69_05920; vanillate/4-hydroxybenzoate decarboxylase subunit D: P0E69_21850.
* 4-Hydroxyphenylacetate => 3,4-Dihydroxyphenylacetate. 4-Hydroxyphenylacetate + Oxygen + NADH + H+ <=> 3,4-Dihydroxyphenylacetate + NAD+ + H2O (R02698, EC 1.14.14.9). Catalysed by 4-hydroxyphenylacetate 3-monooxygenase: P0E69_22215.
* 1-Hydroxymethylnaphthalene => 1-Naphthaldehyde. 1-Hydroxymethylnaphthalene + NAD+ <=> 1-Naphthaldehyde + NADH + H+ (R06917, EC 1.1.1.1). Catalysed by S-(hydroxymethyl)glutathione dehydrogenase / alcohol dehydrogenase: P0E69_13280; acetaldehyde dehydrogenase / alcohol dehydrogenase: adhE; alcohol dehydrogenase, propanol-preferring: adhP (P0E69_13860); alcohol dehydrogenase: fucO (P0E69_07535).
* (2-Naphthyl)methanol => 2-Naphthaldehyde. (2-Naphthyl)methanol + NAD+ <=> 2-Naphthaldehyde + NADH + H+ (R06927, EC 1.1.1.1). Catalysed by S-(hydroxymethyl)glutathione dehydrogenase / alcohol dehydrogenase: P0E69_13280; acetaldehyde dehydrogenase / alcohol dehydrogenase: adhE; alcohol dehydrogenase, propanol-preferring: adhP; alcohol dehydrogenase: fucO.

Modules complete in this genome:
* Catechol ortho-cleavage, catechol => 3-oxoadipate (M00568)
